Biosynthesis of secondary metabolites - Metabacillus endolithicus (part 3 of 3)
KEGG pathway menl01110
Organism: Metabacillus endolithicus (Prokaryotes > Bacteria > Bacilli > Metabacillus)
The steps and any description are KEGG's general ones. This genome's genes are matched to them by orthology.

Further reactions:
- N-Acetyl-L-glutamate 5-semialdehyde <=> N-Acetyl-L-glutamate 5-phosphate. N-Acetyl-L-glutamate 5-semialdehyde + Orthophosphate + NADP+ <=> N-Acetyl-L-glutamate 5-phosphate + NADPH + H+ (R03443, EC 1.2.1.38). Catalysed by N-acetyl-gamma-glutamyl-phosphate reductase: argC (MVE64_17940).
- S-Adenosylmethioninamine + Putrescine <=> Spermidine. S-Adenosylmethioninamine + Putrescine <=> 5'-Methylthioadenosine + Spermidine (R01920, EC 2.5.1.16). Catalysed by spermidine synthase: MVE64_01135, speE (MVE64_12425).
- sn-Glycerol 3-phosphate <=> Glycerone phosphate. sn-Glycerol 3-phosphate + NAD+ <=> Glycerone phosphate + NADH + H+ (R00842, EC 1.1.1.94). Catalysed by glycerol-3-phosphate dehydrogenase (NAD(P)+): MVE64_04215.
- sn-Glycerol 3-phosphate <=> Glycerone phosphate. sn-Glycerol 3-phosphate + NADP+ <=> Glycerone phosphate + NADPH + H+ (R00844, EC 1.1.1.94). Catalysed by glycerol-3-phosphate dehydrogenase (NAD(P)+): MVE64_04215.
- sn-Glycerol 3-phosphate <=> Glycerone phosphate. sn-Glycerol 3-phosphate + FAD <=> Glycerone phosphate + FADH2 (R00848, EC 1.1.5.3). Catalysed by glycerol-3-phosphate dehydrogenase: MVE64_09370, MVE64_14525.
- sn-Glycerol 3-phosphate <=> 1-Acyl-sn-glycerol 3-phosphate. Acyl phosphate + sn-Glycerol 3-phosphate <=> 1-Acyl-sn-glycerol 3-phosphate + Orthophosphate (R12241, EC 2.3.1.275). Catalysed by acyl phosphate:glycerol-3-phosphate acyltransferase: plsY (MVE64_24455).
- D-Ribulose 5-phosphate <=> D-Xylulose 5-phosphate (R01529, EC 5.1.3.1). Catalysed by ribulose-phosphate 3-epimerase: rpe (MVE64_23355).
- 2-Polyprenyl-6-methoxy-1,4-benzoquinone <=> 2-Polyprenyl-3-methyl-6-methoxy-1,4-benzoquinone. 2-Polyprenyl-6-methoxy-1,4-benzoquinone + S-Adenosyl-L-methionine <=> 2-Polyprenyl-3-methyl-6-methoxy-1,4-benzoquinone + S-Adenosyl-L-homocysteine (R08774). Catalysed by demethylmenaquinone methyltransferase / 2-methoxy-6-polyprenyl-1,4-benzoquinol methylase: MVE64_04175.
- D-Fructose 6-phosphate <=> D-Fructose 1,6-bisphosphate. ATP + D-Fructose 6-phosphate <=> ADP + D-Fructose 1,6-bisphosphate (R00756, EC 2.7.1.11). Catalysed by 6-phosphofructokinase 1: pfkA (MVE64_07020), MVE64_09205.
- D-Fructose 1,6-bisphosphate <=> Glycerone phosphate + D-Glyceraldehyde 3-phosphate (R01068, EC 4.1.2.13). Catalysed by fructose-bisphosphate aldolase, class II: MVE64_12250; fructose-bisphosphate aldolase / 2-amino-3,7-dideoxy-D-threo-hept-6-ulosonate synthase: MVE64_03145.
- D-Glyceraldehyde 3-phosphate <=> Glycerone phosphate (R01015, EC 5.3.1.1). Catalysed by triosephosphate isomerase (TIM): tpiA (MVE64_09780).
- D-Glyceraldehyde 3-phosphate <=> 3-Phospho-D-glyceroyl phosphate. D-Glyceraldehyde 3-phosphate + Orthophosphate + NAD+ <=> 3-Phospho-D-glyceroyl phosphate + NADH + H+ (R01061, EC 1.2.1.12). Catalysed by glyceraldehyde 3-phosphate dehydrogenase (phosphorylating): gap (MVE64_09790).
- D-Glyceraldehyde 3-phosphate + D-Fructose 6-phosphate <=> D-Erythrose 4-phosphate + D-Xylulose 5-phosphate. D-Fructose 6-phosphate + D-Glyceraldehyde 3-phosphate <=> D-Erythrose 4-phosphate + D-Xylulose 5-phosphate (R01067, EC 2.2.1.1). Catalysed by transketolase: tkt (MVE64_09200).
- D-Glyceraldehyde 3-phosphate + Sedoheptulose 7-phosphate <=> D-Xylulose 5-phosphate + D-Ribose 5-phosphate. Sedoheptulose 7-phosphate + D-Glyceraldehyde 3-phosphate <=> D-Ribose 5-phosphate + D-Xylulose 5-phosphate (R01641, EC 2.2.1.1). Catalysed by transketolase: tkt.
- D-Ribose 5-phosphate <=> 5-Phospho-alpha-D-ribose 1-diphosphate. ATP + D-Ribose 5-phosphate <=> AMP + 5-Phospho-alpha-D-ribose 1-diphosphate (R01049, EC 2.7.6.1). Catalysed by ribose-phosphate pyrophosphokinase: MVE64_13790, MVE64_25585.
- D-Ribose 5-phosphate <=> D-Ribulose 5-phosphate (R01056, EC 5.3.1.6). Catalysed by ribose 5-phosphate isomerase B: rpiB (MVE64_12110).
- D-Fructose 6-phosphate <=> D-Fructose 1,6-bisphosphate. D-Fructose 1,6-bisphosphate + H2O <=> D-Fructose 6-phosphate + Orthophosphate (R00762, EC 3.1.3.11). Catalysed by fructose-1,6-bisphosphatase III: fbp (MVE64_02025).
- L-Aspartate 4-semialdehyde + 6-Deoxy-5-ketofructose 1-phosphate <=> 2-Amino-3,7-dideoxy-D-threo-hept-6-ulosonic acid. L-Aspartate 4-semialdehyde + 6-Deoxy-5-ketofructose 1-phosphate <=> 2-Amino-3,7-dideoxy-D-threo-hept-6-ulosonic acid + Hydroxypyruvaldehyde phosphate (R08568, EC 2.2.1.10). Catalysed by fructose-bisphosphate aldolase / 2-amino-3,7-dideoxy-D-threo-hept-6-ulosonate synthase: MVE64_03145.
- 2-Oxoadipate <=> Glutaryl-CoA. 2-Oxoadipate + CoA + NAD+ <=> Glutaryl-CoA + CO2 + NADH + H+ (R01933, EC 1.2.1.-). Catalysed by dihydrolipoyl dehydrogenase: lpdA; 2-oxoglutarate dehydrogenase E2 component (dihydrolipoamide succinyltransferase): odhB.
- Indole <=> L-Tryptophan. L-Serine + Indole <=> L-Tryptophan + H2O (R00674, EC 4.2.1.20). Catalysed by tryptophan synthase alpha chain: trpA; tryptophan synthase beta chain: trpB.
- S-Adenosyl-L-methionine <=> S-Adenosylmethioninamine. S-Adenosyl-L-methionine + H+ <=> S-Adenosylmethioninamine + CO2 (R00178, EC 4.1.1.50). Catalysed by S-adenosylmethionine decarboxylase: speD (MVE64_02785), speD (MVE64_06930).
- 2,3,4,5-Tetrahydrodipicolinate <=> N-Acetyl-L-2-amino-6-oxopimelate. 2,3,4,5-Tetrahydrodipicolinate + Acetyl-CoA + H2O <=> N-Acetyl-L-2-amino-6-oxopimelate + CoA (R04364, EC 2.3.1.89). Catalysed by tetrahydrodipicolinate N-acetyltransferase: dapD (MVE64_22360).
- Urea <=> Urea-1-carboxylate. ATP + Urea + HCO3- <=> ADP + Orthophosphate + Urea-1-carboxylate (R00774, EC 6.3.4.6). Catalysed by urea/guanidine carboxylase: uca (MVE64_20770).
- L-Arginine <=> Agmatine. L-Arginine <=> Agmatine + CO2 (R00566, EC 4.1.1.19). Catalysed by arginine decarboxylase: MVE64_22760.
- Agmatine <=> N-Carbamoylputrescine. Agmatine + H2O <=> N-Carbamoylputrescine + Ammonia (R01416, EC 3.5.3.12). Catalysed by agmatine deiminase: aguA (MVE64_19785).
- Isocitrate <=> Oxalosuccinate. Isocitrate + NADP+ <=> Oxalosuccinate + NADPH + H+ (R01899, EC 1.1.1.42). Catalysed by isocitrate dehydrogenase: icd (MVE64_06990).
- Oxalosuccinate <=> 2-Oxoglutarate. Oxalosuccinate <=> 2-Oxoglutarate + CO2 (R00268, EC 1.1.1.42). Catalysed by isocitrate dehydrogenase: icd.
- (S)-Malate <=> Oxaloacetate. (S)-Malate + Quinone <=> Oxaloacetate + Hydroquinone (R00361, EC 1.1.5.4). Catalysed by malate dehydrogenase (quinone): MVE64_09625.
- (S)-Malate <=> Fumarate. (S)-Malate <=> Fumarate + H2O (R01082, EC 4.2.1.2). Catalysed by fumarate hydratase, class I: MVE64_16095; fumarate hydratase, class II: fumC (MVE64_09105).
- D-Glucose 1-phosphate <=> alpha-D-Glucose 6-phosphate (R00959, EC 5.4.2.2). Catalysed by phosphoglucomutase: MVE64_16905.
- alpha-D-Glucose 6-phosphate <=> beta-D-Glucose 6-phosphate (R02739, EC 5.3.1.9). Catalysed by glucose-6-phosphate isomerase: MVE64_08415.
- beta-D-Glucose 6-phosphate <=> D-Glucono-1,5-lactone 6-phosphate. beta-D-Glucose 6-phosphate + NADP+ <=> D-Glucono-1,5-lactone 6-phosphate + NADPH + H+ (R02736, EC 1.1.1.363, 1.1.1.49). Catalysed by glucose-6-phosphate 1-dehydrogenase: zwf (MVE64_04710).
- 6-Phospho-D-gluconate <=> D-Ribulose 5-phosphate. 6-Phospho-D-gluconate + NADP+ <=> D-Ribulose 5-phosphate + CO2 + NADPH + H+ (R01528, EC 1.1.1.44). Catalysed by 6-phosphogluconate dehydrogenase: gnd (MVE64_02430), gndA (MVE64_04725).
- 6-Phospho-D-gluconate <=> D-Ribulose 5-phosphate. 6-Phospho-D-gluconate + NAD+ <=> D-Ribulose 5-phosphate + CO2 + NADH + H+ (R10221, EC 1.1.1.343). Catalysed by 6-phosphogluconate dehydrogenase: gnd, gndA.
- beta-D-Glucose 6-phosphate <=> D-Glucono-1,5-lactone 6-phosphate. beta-D-Glucose 6-phosphate + NAD+ <=> D-Glucono-1,5-lactone 6-phosphate + NADH + H+ (R10907, EC 1.1.1.363). Catalysed by glucose-6-phosphate 1-dehydrogenase: zwf.
- alpha-D-Glucose 6-phosphate <=> beta-D-Fructose 6-phosphate (R02740, EC 5.3.1.9). Catalysed by glucose-6-phosphate isomerase: MVE64_08415.
- alpha-D-Glucose 6-phosphate <=> D-Fructose 6-phosphate (R13199, EC 5.3.1.9). Catalysed by glucose-6-phosphate isomerase: MVE64_08415.
- D-Glucose 1-phosphate <=> D-Glucose 6-phosphate (R08639, EC 5.4.2.2). Catalysed by phosphoglucomutase: MVE64_16905.
- D-Glucose 6-phosphate <=> D-Glucose. ATP + D-Glucose <=> ADP + D-Glucose 6-phosphate (R00299, EC 2.7.1.2). Catalysed by glucokinase: MVE64_05550, MVE64_11860, MVE64_19385.
- D-Gluconic acid <=> 6-Phospho-D-gluconate. ATP + D-Gluconic acid <=> ADP + 6-Phospho-D-gluconate (R01737, EC 2.7.1.12). Catalysed by gluconokinase: gntK (MVE64_02420).
- D-Glucose 6-phosphate <=> D-Fructose 6-phosphate (R00771, EC 5.3.1.9). Catalysed by glucose-6-phosphate isomerase: MVE64_08415.
- 1D-myo-Inositol 3-phosphate <=> myo-Inositol. 1D-myo-Inositol 3-phosphate + H2O <=> myo-Inositol + Orthophosphate (R01187, EC 3.1.3.25). Catalysed by myo-inositol-1(or 4)-monophosphatase: MVE64_22785.
- myo-Inositol <=> 2,4,6/3,5-Pentahydroxycyclohexanone. myo-Inositol + NAD+ <=> 2,4,6/3,5-Pentahydroxycyclohexanone + NADH + H+ (R01183, EC 1.1.1.18). Catalysed by myo-inositol 2-dehydrogenase / D-chiro-inositol 1-dehydrogenase: iolG (MVE64_15310), MVE64_18550, MVE64_18605, MVE64_18925.
- Starch <=> D-Glucose 1-phosphate. Starch + Orthophosphate <=> Amylose + D-Glucose 1-phosphate (R02111, EC 2.4.1.1). Catalysed by glycogen phosphorylase: MVE64_07830; pullulanase: pulA (MVE64_07400), MVE64_21695.
- Starch <=> Maltose + Dextrin. Starch <=> Dextrin + Maltose (R02112, EC 3.2.1.133). Catalysed by cyclomaltodextrinase / maltogenic alpha-amylase / neopullulanase: MVE64_17830.
- Maltodextrin <=> Maltose. Maltodextrin + H2O <=> Maltose (R11262, EC 3.2.1.133). Catalysed by cyclomaltodextrinase / maltogenic alpha-amylase / neopullulanase: MVE64_17830.
- alpha,alpha-Trehalose <=> D-Glucose. alpha,alpha-Trehalose + Orthophosphate <=> D-Glucose + beta-D-Glucose 1-phosphate (R02727, EC 2.4.1.64). Catalysed by alpha,alpha-trehalose phosphorylase: MVE64_16780.
- L-Homoserine <=> O-Succinyl-L-homoserine. Succinyl-CoA + L-Homoserine <=> CoA + O-Succinyl-L-homoserine (R01777, EC 2.3.1.46). Catalysed by homoserine O-succinyltransferase/O-acetyltransferase: metA (MVE64_03680).
- O-Succinyl-L-homoserine <=> Succinate + L-Cystathionine. O-Succinyl-L-homoserine + L-Cysteine <=> L-Cystathionine + Succinate (R03260, EC 2.5.1.48). Catalysed by cystathionine gamma-synthase: MVE64_18355.
- Succinate <=> Succinyl-CoA. ATP + Succinate + CoA <=> ADP + Orthophosphate + Succinyl-CoA (R00405, EC 6.2.1.5). Catalysed by succinyl-CoA synthetase alpha subunit: sucD (MVE64_23515); succinyl-CoA synthetase beta subunit: sucC (MVE64_23510).
- Succinate <=> Fumarate. Quinone + Succinate <=> Hydroquinone + Fumarate (R02164, EC 1.3.5.1). Catalysed by succinate dehydrogenase flavoprotein subunit: sdhA (MVE64_06755); succinate dehydrogenase iron-sulfur subunit: sdhB (MVE64_06750); succinate dehydrogenase cytochrome b subunit: MVE64_06760.
- L-Threonine <=> Glycine. L-Threonine <=> Glycine + Acetaldehyde (R00751, EC 4.1.2.48). Catalysed by threonine aldolase: MVE64_09545.
- L-Threonine <=> 2-Oxobutanoate. L-Threonine <=> 2-Oxobutanoate + Ammonia (R00996, EC 4.3.1.19). Catalysed by threonine dehydratase: ilvA.
- Fe-coproporphyrin III <=> Coproporphyrin III. Fe-coproporphyrin III + 2 H+ <=> Coproporphyrin III + Fe2+ (R11329, EC 4.99.1.9). Catalysed by protoporphyrin/coproporphyrin ferrochelatase: hemH.
- Aminofructose 6-phosphate <=> Iminoerythrose 4-phosphate. Aminofructose 6-phosphate + D-Ribose 5-phosphate <=> Iminoerythrose 4-phosphate + Sedoheptulose 7-phosphate (R06590, EC 2.2.1.1). Catalysed by transketolase: tkt.
- 4,4'-Diaponeurosporene <=> 4,4'-Diaponeurosporenic acid. 4,4'-Diaponeurosporene + 3 Reduced acceptor + 3 Oxygen <=> 4,4'-Diaponeurosporenic acid + 3 Acceptor + 4 H2O (R07654). Catalysed by diapolycopene oxygenase: crtI.
- 4,4'-Diapolycopene <=> 4,4'-Diapolycopenedial. 4,4'-Diapolycopene + 4 Reduced acceptor + 4 Oxygen <=> 4,4'-Diapolycopenedial + 4 Acceptor + 6 H2O (R09671, EC 1.14.99.44). Catalysed by diapolycopene oxygenase: crtI.
- AMP <=> ADP. ATP + AMP <=> 2 ADP (R00127, EC 2.7.4.3). Catalysed by adenylate kinase: MVE64_14305.
- IMP <=> 1-(5'-Phosphoribosyl)-5-formamido-4-imidazolecarboxamide. IMP + H2O <=> 1-(5'-Phosphoribosyl)-5-formamido-4-imidazolecarboxamide (R01127, EC 3.5.4.10). Catalysed by phosphoribosylaminoimidazolecarboxamide formyltransferase / IMP cyclohydrolase: purH (MVE64_15145).
- Xanthosine 5'-phosphate <=> Xanthine. Xanthosine 5'-phosphate + Diphosphate <=> Xanthine + 5-Phospho-alpha-D-ribose 1-diphosphate (R02142, EC 2.4.2.22, 2.4.2.8). Catalysed by hypoxanthine phosphoribosyltransferase: hpt (MVE64_13885); xanthine phosphoribosyltransferase: MVE64_03840.
- Xanthosine 5'-phosphate <=> Xanthosine. Xanthosine 5'-phosphate + H2O <=> Xanthosine + Orthophosphate (R02719, EC 3.1.3.5). Catalysed by 5'-nucleotidase: MVE64_03085; 2',3'-cyclic-nucleotide 2'-phosphodiesterase / 3'-nucleotidase / 5'-nucleotidase: MVE64_12960.
- Xanthosine <=> Xanthine. Xanthosine + H2O <=> Xanthine + D-Ribose (R02143, EC 3.2.2.1). Catalysed by purine nucleosidase: MVE64_03560.
- Xanthosine <=> Xanthine. Xanthosine + Orthophosphate <=> Xanthine + alpha-D-Ribose 1-phosphate (R02297, EC 2.4.2.1). Catalysed by purine-nucleoside phosphorylase: MVE64_04550, MVE64_11115; purine-nucleoside phosphorylase: deoD (MVE64_03400); purine/pyrimidine-nucleoside phosphorylase: MVE64_02575.
- L-Asparagine <=> L-Aspartate. ATP + L-Aspartate + Ammonia <=> AMP + Diphosphate + L-Asparagine (R00483, EC 6.3.1.1). Catalysed by aspartate--ammonia ligase: asnA (MVE64_15560), MVE64_21205.
- L-Asparagine <=> L-Aspartate. L-Asparagine + H2O <=> L-Aspartate + Ammonia (R00485, EC 3.5.1.1). Catalysed by L-asparaginase: MVE64_00135.
- L-Asparagine <=> L-Aspartate. ATP + L-Aspartate + L-Glutamine + H2O <=> AMP + Diphosphate + L-Asparagine + L-Glutamate (R00578, EC 6.3.5.4). Catalysed by asparagine synthase (glutamine-hydrolysing): MVE64_05240, MVE64_10690, asnB (MVE64_17765).
- N-Acetylornithine <=> L-Ornithine. N-Acetylornithine + H2O <=> Acetate + L-Ornithine (R00669, EC 3.5.1.16). Catalysed by acetylornithine deacetylase: MVE64_21030.
- (S)-Lactate <=> Pyruvate. (S)-Lactate + NAD+ <=> Pyruvate + NADH + H+ (R00703, EC 1.1.1.27). Catalysed by L-lactate dehydrogenase: MVE64_05590.
- Ethanol <=> Acetaldehyde. Ethanol + NAD+ <=> Acetaldehyde + NADH + H+ (R00754, EC 1.1.1.1). Catalysed by S-(hydroxymethyl)glutathione dehydrogenase / alcohol dehydrogenase: MVE64_18375; alcohol dehydrogenase, propanol-preferring: adhP (MVE64_02115).
- 5-Phosphoribosylamine <=> 5-Phospho-alpha-D-ribose 1-diphosphate. 5-Phosphoribosylamine + Diphosphate + L-Glutamate <=> L-Glutamine + 5-Phospho-alpha-D-ribose 1-diphosphate + H2O (R01072, EC 2.4.2.14). Catalysed by amidophosphoribosyltransferase: purF (MVE64_15130).
- L-Leucine <=> 4-Methyl-2-oxopentanoate. L-Leucine + H2O + NAD+ <=> 4-Methyl-2-oxopentanoate + Ammonia + NADH + H+ (R01088, EC 1.4.1.9). Catalysed by leucine dehydrogenase: bcd.
- L-Leucine <=> 4-Methyl-2-oxopentanoate. L-Leucine + 2-Oxoglutarate <=> 4-Methyl-2-oxopentanoate + L-Glutamate (R01090, EC 2.6.1.42). Catalysed by branched-chain amino acid aminotransferase: MVE64_02965, ilvE.
- Butanoyl-CoA <=> Crotonoyl-CoA. Butanoyl-CoA + FAD <=> FADH2 + Crotonoyl-CoA (R01175, EC 1.3.8.7). Catalysed by acyl-CoA dehydrogenase: MVE64_02685, MVE64_22115.
- alpha-D-Glucose <=> beta-D-Glucose (R01602, EC 5.1.3.3). Catalysed by aldose 1-epimerase: MVE64_03110.
- beta-D-Glucose <=> beta-D-Glucose 6-phosphate. ATP + beta-D-Glucose <=> ADP + beta-D-Glucose 6-phosphate (R01600, EC 2.7.1.2). Catalysed by glucokinase: MVE64_05550, MVE64_11860, MVE64_19385.
- Apo-[acyl-carrier protein] <=> Acyl-carrier protein. CoA + Apo-[acyl-carrier protein] <=> Adenosine 3',5'-bisphosphate + Acyl-carrier protein (R01625, EC 2.7.8.7). Catalysed by holo-[acyl-carrier protein] synthase: acpS (MVE64_14660).
- alpha-D-Glucose <=> alpha-D-Glucose 6-phosphate. ATP + alpha-D-Glucose <=> ADP + alpha-D-Glucose 6-phosphate (R01786, EC 2.7.1.2). Catalysed by glucokinase: MVE64_05550, MVE64_11860, MVE64_19385.
- N-Acetylornithine <=> N-Acetyl-L-glutamate 5-semialdehyde. N-Acetylornithine + 2-Oxoglutarate <=> N-Acetyl-L-glutamate 5-semialdehyde + L-Glutamate (R02283, EC 2.6.1.11). Catalysed by acetylornithine/N-succinyldiaminopimelate aminotransferase: MVE64_17955.
- Prunasin <=> Mandelonitrile. Prunasin + H2O <=> Mandelonitrile + D-Glucose (R02558, EC 3.2.1.21). Catalysed by beta-glucosidase: MVE64_12320, MVE64_19750.
- N6-Acetyl-LL-2,6-diaminoheptanedioate <=> LL-2,6-Diaminoheptanedioate. N6-Acetyl-LL-2,6-diaminoheptanedioate + H2O <=> Acetate + LL-2,6-Diaminoheptanedioate (R02733, EC 3.5.1.47). Catalysed by N-acetyldiaminopimelate deacetylase: MVE64_22365.
- Prunasin <=> Amygdalin. Prunasin + D-Glucose <=> Amygdalin + H2O (R02985, EC 3.2.1.21). Catalysed by beta-glucosidase: MVE64_12320, MVE64_19750.
- (S)-3-Hydroxybutanoyl-CoA <=> Crotonoyl-CoA. (S)-3-Hydroxybutanoyl-CoA <=> Crotonoyl-CoA + H2O (R03026, EC 4.2.1.150). Catalysed by short-chain-enoyl-CoA hydratase: MVE64_02455, MVE64_19595.
- (S)-2-Methylbutanoyl-CoA <=> 2-Methylbut-2-enoyl-CoA. (S)-2-Methylbutanoyl-CoA + Acceptor <=> 2-Methylbut-2-enoyl-CoA + Reduced acceptor (R03172, EC 1.3.8.7). Catalysed by acyl-CoA dehydrogenase: MVE64_02685, MVE64_22115.
- Links (S)-2-Methylbutanoyl-CoA and CoA. (S)-2-Methylbutanoyl-CoA + Enzyme N6-(dihydrolipoyl)lysine <=> CoA + [Dihydrolipoyllysine-residue (2-methylpropanoyl)transferase] S-(2-methylbutanoyl)dihydrolipoyllysine (R03174, EC 2.3.1.168). Catalysed by 2-oxoisovalerate dehydrogenase E2 component (dihydrolipoyl transacylase): MVE64_04850.
- 5-Phosphoribosylamine <=> 5'-Phosphoribosylglycinamide. ATP + 5-Phosphoribosylamine + Glycine <=> ADP + Orthophosphate + 5'-Phosphoribosylglycinamide (R04144, EC 6.3.4.13). Catalysed by phosphoribosylamine---glycine ligase: purD (MVE64_15150).
- 5'-Phosphoribosylglycinamide <=> 5'-Phosphoribosyl-N-formylglycinamide. 10-Formyltetrahydrofolate + 5'-Phosphoribosylglycinamide <=> Tetrahydrofolate + 5'-Phosphoribosyl-N-formylglycinamide (R04325, EC 2.1.2.2). Catalysed by phosphoribosylglycinamide formyltransferase 1: purN (MVE64_15140).
- 5'-Phosphoribosyl-N-formylglycinamide <=> 2-(Formamido)-N1-(5'-phosphoribosyl)acetamidine. ATP + 5'-Phosphoribosyl-N-formylglycinamide + L-Glutamine + H2O <=> ADP + Orthophosphate + 2-(Formamido)-N1-(5'-phosphoribosyl)acetamidine + L-Glutamate (R04463, EC 6.3.5.3). Catalysed by phosphoribosylformylglycinamidine synthase subunit PurS: purS (MVE64_15115); phosphoribosylformylglycinamidine synthase subunit PurQ / glutaminase: purQ; phosphoribosylformylglycinamidine synthase subunit PurL: purL (MVE64_15125).
- 2-(Formamido)-N1-(5'-phosphoribosyl)acetamidine <=> Aminoimidazole ribotide. ATP + 2-(Formamido)-N1-(5'-phosphoribosyl)acetamidine <=> ADP + Orthophosphate + Aminoimidazole ribotide (R04208, EC 6.3.3.1). Catalysed by phosphoribosylformylglycinamidine cyclo-ligase: purM (MVE64_15135).
- Aminoimidazole ribotide <=> 5-Carboxyamino-1-(5-phospho-D-ribosyl)imidazole. ATP + Aminoimidazole ribotide + HCO3- <=> ADP + Orthophosphate + 5-Carboxyamino-1-(5-phospho-D-ribosyl)imidazole (R07404, EC 6.3.4.18). Catalysed by 5-(carboxyamino)imidazole ribonucleotide synthase: purK (MVE64_15100).
- 5-Carboxyamino-1-(5-phospho-D-ribosyl)imidazole <=> 1-(5-Phospho-D-ribosyl)-5-amino-4-imidazolecarboxylate (R07405, EC 5.4.99.18). Catalysed by 5-(carboxyamino)imidazole ribonucleotide mutase: purE (MVE64_15095).
- 1-(5-Phospho-D-ribosyl)-5-amino-4-imidazolecarboxylate <=> 1-(5'-Phosphoribosyl)-5-amino-4-(N-succinocarboxamide)-imidazole. ATP + 1-(5-Phospho-D-ribosyl)-5-amino-4-imidazolecarboxylate + L-Aspartate <=> ADP + Orthophosphate + 1-(5'-Phosphoribosyl)-5-amino-4-(N-succinocarboxamide)-imidazole (R04591, EC 6.3.2.6). Catalysed by phosphoribosylaminoimidazole-succinocarboxamide synthase: MVE64_15110.
- 1-(5'-Phosphoribosyl)-5-amino-4-(N-succinocarboxamide)-imidazole <=> 1-(5'-Phosphoribosyl)-5-amino-4-imidazolecarboxamide. 1-(5'-Phosphoribosyl)-5-amino-4-(N-succinocarboxamide)-imidazole <=> Fumarate + 1-(5'-Phosphoribosyl)-5-amino-4-imidazolecarboxamide (R04559, EC 4.3.2.2). Catalysed by adenylosuccinate lyase: purB (MVE64_15105).
- 1-(5'-Phosphoribosyl)-5-amino-4-imidazolecarboxamide <=> 1-(5'-Phosphoribosyl)-5-formamido-4-imidazolecarboxamide. 10-Formyltetrahydrofolate + 1-(5'-Phosphoribosyl)-5-amino-4-imidazolecarboxamide <=> Tetrahydrofolate + 1-(5'-Phosphoribosyl)-5-formamido-4-imidazolecarboxamide (R04560, EC 2.1.2.3). Catalysed by phosphoribosylaminoimidazolecarboxamide formyltransferase / IMP cyclohydrolase: purH.
- N6-Acetyl-LL-2,6-diaminoheptanedioate <=> N-Acetyl-L-2-amino-6-oxopimelate. N6-Acetyl-LL-2,6-diaminoheptanedioate + 2-Oxoglutarate <=> N-Acetyl-L-2-amino-6-oxopimelate + L-Glutamate (R04467, EC 2.6.1.-). Catalysed by aminotransferase: MVE64_22180.
- 2-Octaprenyl-6-methoxy-1,4-benzoquinone <=> 2-Octaprenyl-3-methyl-6-methoxy-1,4-benzoquinone. 2-Octaprenyl-6-methoxy-1,4-benzoquinone + S-Adenosyl-L-methionine <=> 2-Octaprenyl-3-methyl-6-methoxy-1,4-benzoquinone + S-Adenosyl-L-homocysteine (R04990). Catalysed by demethylmenaquinone methyltransferase / 2-methoxy-6-polyprenyl-1,4-benzoquinol methylase: MVE64_04175.
- Links Sinigrin and Sinigrin-6-phosphate. Sinigrin + Protein N(pi)-phospho-L-histidine <=> Sinigrin-6-phosphate + Protein histidine (R13791, EC 2.7.1.-). Catalysed by beta-glucoside PTS system EIICBA component: MVE64_09445.
- UDP-glucose <=> D-Glucose 1-phosphate. UTP + D-Glucose 1-phosphate <=> Diphosphate + UDP-glucose (R00289, EC 2.7.7.9). Catalysed by UTP--glucose-1-phosphate uridylyltransferase: galU (MVE64_05355), galU (MVE64_11580).
- D-Fructose <=> D-Fructose 6-phosphate. ATP + D-Fructose <=> ADP + D-Fructose 6-phosphate (R00760, EC 2.7.1.4). Catalysed by fructokinase: MVE64_11270, MVE64_15785.
- Sucrose <=> D-Fructose. Sucrose + H2O <=> D-Fructose + D-Glucose (R00801, EC 3.2.1.20, 3.2.1.26). Catalysed by alpha-glucosidase: MVE64_20550; beta-fructofuranosidase: MVE64_11820, MVE64_16790, MVE64_20380.
- (S)-3-Methyl-2-oxopentanoic acid + Enzyme N6-(lipoyl)lysine <=> [Dihydrolipoyllysine-residue (2-methylpropanoyl)transferase] S-(2-methylbutanoyl)dihydrolipoyllysine + CO2 (R04225, EC 1.2.4.4). Catalysed by 2-oxoisovalerate dehydrogenase E1 component subunit alpha: MVE64_04860; 2-oxoisovalerate dehydrogenase E1 component subunit beta: MVE64_04855.
- Enzyme N6-(dihydrolipoyl)lysine + NAD+ <=> Enzyme N6-(lipoyl)lysine + NADH + H+ (R07618, EC 1.8.1.4). Catalysed by dihydrolipoyl dehydrogenase: lpdA.

Other genes on the map:
- MVE64_15950: nitric oxide synthase oxygenase [K00491; EC 1.14.14.47]
- plsX (MVE64_23410): phosphate acyltransferase PlsX [K03621; EC 2.3.1.274]
- asbD (MVE64_10280): petrobactin biosynthesis protein AsbD [K24111]

Modules complete in this genome:
- Valine/isoleucine biosynthesis, pyruvate => valine / 2-oxobutanoate => isoleucine (M00019)
- Cysteine biosynthesis, serine => cysteine (M00021)
- C10-C20 isoprenoid biosynthesis, bacteria (M00364)
- Menaquinone biosynthesis, chorismate (+ polyprenyl-PP) => menaquinol (M00116)
- Leucine biosynthesis, 2-oxoisovalerate => 2-oxoisocaproate (M00432)
- Siroheme biosynthesis, glutamyl-tRNA => siroheme (M00846)

Related pathways:
- Glycolysis / Gluconeogenesis; Citrate cycle (TCA cycle); Pentose phosphate pathway; Ascorbate and aldarate metabolism; Steroid biosynthesis; Ubiquinone and other terpenoid-quinone biosynthesis; Arginine biosynthesis; Purine metabolism; Alanine, aspartate and glutamate metabolism; Glycine, serine and threonine metabolism; Monobactam biosynthesis; Cysteine and methionine metabolism; Valine, leucine and isoleucine degradation; Valine, leucine and isoleucine biosynthesis; Lysine biosynthesis; Carbapenem biosynthesis; Histidine metabolism; Tryptophan metabolism; Phenylalanine, tyrosine and tryptophan biosynthesis; Phenazine biosynthesis; Cyanoamino acid metabolism; Starch and sucrose metabolism; Streptomycin biosynthesis; Glycerophospholipid metabolism; alpha-Linolenic acid metabolism; Glyoxylate and dicarboxylate metabolism; Butanoate metabolism; Riboflavin metabolism; Pantothenate and CoA biosynthesis; Porphyrin metabolism; Terpenoid backbone biosynthesis; Carotenoid biosynthesis; Sesquiterpenoid and triterpenoid biosynthesis; Biosynthesis of various plant secondary metabolites; Biosynthesis of siderophore group nonribosomal peptides
